One subsystem of ARA (lmarmiesse/TIMViz), a genome-scale metabolic model of Arabidopsis thaliana: 6 reactions and 2 genes.

reaction | equation | compartment | EC | gene rule | PMID
QUERCETIN-3-O-METHYLTRANSFERASE-RXN | quercetin + S-adenosyl-L-methionine -> 3-O-methylquercetin + H+ + S-adenosyl-L-homocysteine | cytosol | 2.1.1.76 | OMT1 [AT5G54160] | -
2.1.1.82-RXN | 3-O-methylquercetin + S-adenosyl-L-methionine -> S-adenosyl-L-homocysteine + 3,7-di-O-methylquercetin | cytosol | 2.1.1.82 | - | -
2.1.1.83-RXN | 3,7-di-O-methylquercetin + S-adenosyl-L-methionine -> H+ + S-adenosyl-L-homocysteine + 3,7,4'-tri-O-methylquercetin | cytosol | 2.1.1.83 | - | -
RXN-8262 | quercetin + S-adenosyl-L-methionine -> H+ + S-adenosyl-L-homocysteine + isorhamnetin | cytosol | - | AT4G26220 or OMT1 [AT5G54160] or AT4G26220 or OMT1 [AT5G54160] | -
RXN-9815 | 3,7-di-methylquercetagetin + S-adenosyl-L-methionine -> H+ + S-adenosyl-L-homocysteine + 3,7,3'-tri-methylquercetagetin | cytosol | - | - | -
RXN-9817 | 3,7,3'-tri-methylquercetagetin + S-adenosyl-L-methionine -> H+ + S-adenosyl-L-homocysteine + 3,6,7,3'-tetra-methylquercetagetin | cytosol | - | - | -

Genes: OMT1, AT4G26220

Subsystem: methylquercetin biosynthesis